Phosphatidylcholine Biosynthesis PC(14:0/20:3(5Z,8Z,11Z)) (SMP0069994, PW071010)

Organism: Mus musculus
Category: Metabolite Pathway / Metabolic
Propagated by homology from PW015102

Summary:
Phosphatidylcholines (PC) are a class of phospholipids that incorporate a phosphocholine headgroup into a diacylglycerol backbone. They are the most abundant phospholipid in eukaryotic cell membranes and has both structural and signalling roles. In eukaryotes, there exist two phosphatidylcholine biosynthesis pathways: the Kennedy pathway and the methylation pathway. The Kennedy pathway begins with the direct phosphorylation of free choline into phosphocholine followed by conversion into CDP-choline and subsequently phosphatidylcholine. It is the major synthesis route in animals. The methylation pathway involves the 3 successive methylations of phosphatidylethanolamine to form phosphatidylcholine. The first reaction of the Kennedy pathway involves the cytosol-localized enzyme choline/ethanolamine kinase catalyzing the conversion of choline into phosphocholine. Second, choline-phosphate cytidylyltransferase, localized to the endoplasmic reticulum membrane, catalyzes the conversion of phosphocholine to CDP-choline. Last, choline/ethanolaminephosphotransferase catalyzes phosphatidylcholine biosynthesis from CDP-choline. It requires either magnesium or manganese ions as cofactors. A parallel Kennedy pathway forms phosphatidylethanolamine from ethanolamine - the only difference being a different enzyme, ethanolamine-phosphate cytidylyltransferase, catalyzing the second step. Phosphatidylethanolamine is also synthesized from phosphatidylserine in the mitochondrial membrane by phosphatidylserine decarboxylase. Phosphatidylethanolamine funnels into the methylation pathway in which phosphatidylethanolamine N-methyltransferase (PEMT) then catalyzes three sequential N-methylation steps to convert phosphatidylethanolamine to phosphatidylcholine. PEMT uses S-adenosyl-L-methionine as a methyl donor.

Reactions and transport:
1. Ethanolamine + Adenosine triphosphate => Adenosine diphosphate + Hydrogen Ion + O-Phosphoethanolamine; catalyst: Choline kinase alpha (Chka); EC 2.7.1.82
2. Cytidine triphosphate + O-Phosphoethanolamine => CDP-Ethanolamine + Pyrophosphate; catalyst: Ethanolamine-phosphate cytidylyltransferase (Pcyt2); EC 2.7.7.14
3. CDP-Ethanolamine + DG(14:0/20:3(5Z,8Z,11Z)/0:0) => Cytidine monophosphate + PE(14:0/20:3(5Z,8Z,11Z)); catalyst: Choline/ethanolaminephosphotransferase 1 (Cept1)
4. Transport: PE(14:0/20:3(5Z,8Z,11Z)) [Endoplasmic Reticulum Membrane] => PE(14:0/20:3(5Z,8Z,11Z)) [Mitochondrial membrane]
5. Transport: PE(14:0/20:3(5Z,8Z,11Z)) [Mitochondrial Inner Membrane] => PE(14:0/20:3(5Z,8Z,11Z)) [Mitochondrial membrane]
6. PE(14:0/20:3(5Z,8Z,11Z)) + S-Adenosylmethionine => S-Adenosylhomocysteine + PE-NMe(14:0/20:3(5Z,8Z,11Z)); catalyst: Phosphatidylethanolamine N-methyltransferase (Pemt)
7. PE-NMe(14:0/20:3(5Z,8Z,11Z)) + S-Adenosylmethionine => S-Adenosylhomocysteine + PE-NMe2(14:0/20:3(5Z,8Z,11Z)); catalyst: Phosphatidylethanolamine N-methyltransferase (Pemt); EC 2.1.1.71
8. PE-NMe2(14:0/20:3(5Z,8Z,11Z)) + S-Adenosylmethionine => S-Adenosylhomocysteine + PC(14:0/20:3(5Z,8Z,11Z)); catalyst: Phosphatidylethanolamine N-methyltransferase (Pemt); EC 2.1.1.71
9. Transport: PC(14:0/20:3(5Z,8Z,11Z)) [Endoplasmic Reticulum Membrane] => PC(14:0/20:3(5Z,8Z,11Z)) [Mitochondrial membrane]
10. Choline + Adenosine triphosphate => Adenosine diphosphate + Phosphorylcholine; catalyst: Choline kinase alpha (Chka)
11. Cytidine triphosphate + Phosphorylcholine => CDP-Choline + Pyrophosphate; catalyst: Choline-phosphate cytidylyltransferase A (Pcyt1a); EC 2.7.7.15
12. CDP-Choline + DG(14:0/20:3(5Z,8Z,11Z)/0:0) => Cytidine monophosphate + Hydrogen Ion + PC(14:0/20:3(5Z,8Z,11Z)); catalyst: Choline/ethanolaminephosphotransferase 1 (Cept1)
13. PS(14:0/20:3(5Z,8Z,11Z)) => PE(14:0/20:3(5Z,8Z,11Z)) + Carbon dioxide; catalyst: Phosphatidylserine decarboxylase proenzyme, mitochondrial (Pisd)

Proteins:
Choline-phosphate cytidylyltransferase A (Pcyt1a, P49586); Ethanolamine-phosphate cytidylyltransferase (Pcyt2, Q922E4); Choline kinase alpha (Chka, O54804); Choline/ethanolaminephosphotransferase 1 (Cept1, Q8BGS7); Phosphatidylethanolamine N-methyltransferase (Pemt, Q61907); Phosphatidylserine decarboxylase proenzyme, mitochondrial (Pisd, Q8BSF4)

Metabolites:
Adenosine diphosphate; Adenosine triphosphate; CDP-Choline; CDP-Ethanolamine; Carbon dioxide; Choline; Cytidine monophosphate; Cytidine triphosphate; DG(14:0/20:3(5Z,8Z,11Z)/0:0); Ethanolamine; Hydrogen Ion; O-Phosphoethanolamine; PC(14:0/20:3(5Z,8Z,11Z)); PE(14:0/20:3(5Z,8Z,11Z)); PE-NMe(14:0/20:3(5Z,8Z,11Z)); PE-NMe2(14:0/20:3(5Z,8Z,11Z)); PS(14:0/20:3(5Z,8Z,11Z)); Phosphorylcholine; Pyrophosphate; S-Adenosylhomocysteine; S-Adenosylmethionine

References:
PMID 15489334, PMID 21183079, PMID 19468303, PMID 15161093, PMID 12693553